simpleRev_recon3 (sysbiolux/ISB705MetabolicNetworkModeling): Cytochrome metabolism
Organism: Homo sapiens
15 reactions and 16 genes.

1. 4-Nitrophenol Sulfotransferase (4NPHSULT), EC 2.8.2.1
   3'-Phosphoadenylyl Sulfate + 4-Nitrophenolate => H+ + Adenosine 3,5-Bismonophosphate + 4-Nitrophenyl Sulfate  (cytosol)
   Genes: SULT1A2 or SULT1A1 or SULT1A2 or SULT1A3 or SULT1A1 or SULT1A3 or SULT1A1 or SULT1A1 or SULT1A3 or SULT1A1
   Evidence: PMID 11535246, 15293241
   Note: RS/TV (6/14/05)

2. Fatty Acid Omega-Hydroxylase (FAH1), EC 6.2.1.3
   Oxygen + H+ + NADPH + Dodecanoic Acid => H2O + NADP+ + Omega Hydroxy Dodecanoate (N-C12:0)  (cytosol)
   Genes: CYP4A11
   Evidence: PMID 11996015, 7679927, 8274222
   Note: fatty acid hydroxylation NJ

3. Fatty Acid Omega-Hydroxylase (FAH2), EC 6.2.1.2
   Oxygen + H+ + NADPH + Tetradecanoic Acid => H2O + NADP+ + Omega Hydroxy Tetradecanoate (N-C14:0)  (cytosol)
   Genes: CYP4A11
   Evidence: PMID 11996015, 7679927, 8274222
   Note: fatty acid omega hydroxylation NJ

4. Fatty Acid Omega-Hydroxylase (FAH3), EC 1.14.13.
   Oxygen + NADPH + Hexadecanoate (N-C16:0) => H2O + NADP+ + Omega Hydroxy Hexadecanoate (N-C16:0)  (cytosol)
   Genes: CYP4A11
   Evidence: PMID 11996015, 7679927, 8274222
   Note: fatty acid omega hydroxylation NJ

5. Cytochrome P450 2A6 (P4502A6), EC 1.14.14.1
   Oxygen + H+ + NADPH + Coumarin => H2O + NADP+ + Umbelliferone  (cytosol)
   Genes: CYP2A13 or CYP2A6
   Evidence: PMID 15579107, 9827545
   Note: coumarin: 7 hydroxylation assumed to take place on outer membrane - xenobiotic metabolism NJ

6. Cytochrome P450 2C18 (P4502C18), EC 1.14.14.1
   0.5 Oxygen + H+ + NADPH + Antipyrine => NADP+ + Demethylated Antipyrine + Methanol  (cytosol)
   Genes: CYP2C18
   Evidence: PMID 15579107, 8110777
   Note: antipyrine N-demethylation assumed to take place on outer membrane stoichiometry inferred (methanol production vs methane production?) NJ

7. Cytochrome P450 2C19 (P4502C19), EC 1.14.14.1
   Oxygen + H+ + NADPH + Omeprazole => H2O + NADP+ + 5-Hydroxy Omeprazole  (cytosol)
   Genes: CYP2C19
   Evidence: PMID 15579107, 3442670
   Note: omeprazole 5 methyl hydroxylation assumed to take place on outer membrane - since a xenobiotic NJ

8. Cytochrome P450 2C8 (P4502C8), EC 1.14.14.1
   Oxygen + H+ + NADPH + Paclitaxel => H2O + NADP+ + 6 Alpha Hydroxy Taxol/ 6 Alpha Hydroxy Paclitaxel  (cytosol)
   Genes: CYP2C8 or CYP2C8
   Evidence: PMID 15579107
   Note: paclitaxol 6 alpha hydroxylation assumed to take place on outer membrane - xenobiotic metabolism NJ

9. Cytochrome P450 2C9 (P4502C9), EC 1.14.14.1
   Oxygen + H+ + NADPH + Tolbutamide => H2O + NADP+ + 4-Hydroxy Tolbutamide  (cytosol)
   Genes: CYP2C9
   Evidence: PMID 15579107, 2827463, 3032244
   Note: tolbutamide 4 methyl hydroxylation assumed to take place on outer membrane - xenobiotic metabolism NJ

10. Cytochrome P450 2D6 (P4502D6), EC 1.14.13.15
   Oxygen + H+ + NADPH + Debrisoquine => H2O + NADP+ + 4-Hydroxy Debrisoquine  (cytosol)
   Genes: CYP2D6
   Evidence: PMID 15579107
   Note: debrisoquine 4-hydroxylation assumed to take place on outer membrane NJ

11. Cytochrome P450 2E1 (P4502E1), EC 1.14.13.15
   Oxygen + H+ + NADPH + 4-Nitrophenolate => H2O + 2-Hydroxy-4-Nitrophenolate + NADP+  (cytosol)
   Genes: CYP2E1
   Evidence: PMID 15579107, 3233219
   Note: _4 nitrophenol 2-hydroxylation assumed to take place on outer membrane (xenobiotic metabolism) NJ

12. Cytochrome P450 2F1 (P4502F1), EC 1.14.13.15
   Oxygen + H+ + NADPH + Naphthalene => H2O + NADP+ + Naphthalene Epoxide  (cytosol)
   Genes: CYP2F1
   Evidence: PMID 15579107, 1974816
   Note: naphthalene epoxidation assumed to take place on outer membrane NJ

13. Cytochrome P450 3A4 (P4503A4), EC 1.14.13.15
   Oxygen + H+ + NADPH + Nifedipine => H2O + NADP+ + Hydroxy Nifedipine  (cytosol)
   Genes: CYP3A4
   Evidence: PMID 11726664, 15579107, 3460094
   Note: N-oxidation of nifedipine assumed to take place on outer membrane NJ

14. Cytochrome P450 3A5 (P4503A5), EC 1.14.14.1
   Oxygen + H+ + NADPH + Aflatoxin B1 => H2O + NADP+ + Aflatoxin B1 Exo-8,9-Epoxide  (cytosol)
   Genes: CYP3A5
   Evidence: PMID 15579107
   Note: _8,9 epoxidation of aflatoxin assumed to take place on outer membrane NJ

15. Cytochrome P450 4F12/4F2 (P4504F123r), EC 1.14.14.1
   Oxygen + H+ + NADPH + Ebastine => H2O + NADP+ + Hydroxylated Ebastine  (endoplasmic reticulum)
   Genes: CYP4F12
   Evidence: PMID 15579107
   Note: omega hydroxylation of ebastine NJ